One subsystem of SRR9205813.asm1 (Gibbons-Lab/2021_microbiome_course_data), a genome-scale metabolic model of an organism or community that the file does not name: 15 reactions and 19 genes.
The model file names no subsystems; reactions are grouped by the subsystem or pathway that their identifiers have in BiGG, VMH, KEGG or MetaCyc, so a group may be only a fragment of its pathway.

reaction | equation | compartment | EC | gene rule | PMID
Glucose 6-phosphate dehydrogenase | D-Glucose 6-phosphate + NADP+ <-> 6-phospho-D-glucono-1,5-lactone + H+ + NADPH | cytosol | 1.1.1.363, 1.1.1.49 | k141_73_62 | -
6-phosphogluconolactonase | 6-phospho-D-glucono-1,5-lactone + H2O -> 6-Phospho-D-gluconate + H+ | cytosol | 3.1.1.31 | k141_20_119 or k141_35_16 or k141_73_62 or k141_73_63 | -
6-phosphogluconate dehydratase | 6-Phospho-D-gluconate -> 2-Dehydro-3-deoxy-D-gluconate 6-phosphate + H2O | cytosol | 4.2.1.12 | k141_62_297 | -
2-dehydro-3-deoxy-phosphogluconate aldolase | 2-Dehydro-3-deoxy-D-gluconate 6-phosphate -> Glyceraldehyde 3-phosphate + Pyruvate | cytosol | 4.1.2.14, 4.1.2.55 | k141_82_166 | -
Transaldolase | Glyceraldehyde 3-phosphate + Sedoheptulose 7-phosphate <-> D-Erythrose 4-phosphate + D-Fructose 6-phosphate | cytosol | 2.2.1.2 | k141_22_52 | -
Sedoheptulose 1,7-bisphosphate D-glyceraldehyde-3-phosphate-lyase | Sedoheptulose 1,7-bisphosphate <-> Dihydroxyacetone phosphate + D-Erythrose 4-phosphate | cytosol | 4.1.2.13 | k141_54_5 | -
Transketolase | D-Erythrose 4-phosphate + D-Xylulose 5-phosphate <-> D-Fructose 6-phosphate + Glyceraldehyde 3-phosphate | cytosol | 2.2.1.1 | k141_52_117 or k141_62_202 or k141_62_203 or (k141_62_202 and k141_62_203) | -
Transketolase | Alpha-D-Ribose 5-phosphate + D-Xylulose 5-phosphate <-> Glyceraldehyde 3-phosphate + Sedoheptulose 7-phosphate | cytosol | 2.2.1.1 | k141_52_117 or k141_62_203 or (k141_62_202 and k141_62_203) | -
Phosphofructokinase (s7p) | ATP + Sedoheptulose 7-phosphate -> ADP + H+ + Sedoheptulose 1,7-bisphosphate | cytosol | 2.7.1.11 | k141_45_25 or k141_62_283 | -
Sedoheptulose-bisphosphatase | H2O + Sedoheptulose 1,7-bisphosphate -> Phosphate + Sedoheptulose 7-phosphate | cytosol | 3.1.3.11, 3.1.3.37 | k141_73_26 | -
Phosphogluconate dehydrogenase | 6-Phospho-D-gluconate + NADP+ -> CO2 + NADPH + D-Ribulose 5-phosphate | cytosol | 1.1.1.351, 1.1.1.44 | k141_73_61 | -
Ribulose 5-phosphate 3-epimerase | D-Ribulose 5-phosphate <-> D-Xylulose 5-phosphate | cytosol | 5.1.3.1 | k141_62_412 | -
Ribose-5-phosphate isomerase | Alpha-D-Ribose 5-phosphate <-> D-Ribulose 5-phosphate | cytosol | 5.3.1.6 | k141_52_118 or k141_62_219 | -
Glucose 6 phosphate isomerase | D-Glucose 6-phosphate <-> Beta D glucose 6 phosphate | cytosol | 5.1.3.15, 5.3.1.9 | k141_62_344 | -
Beta-D-Glucose-6-phosphate NADP+ 1-oxoreductase | Beta D glucose 6 phosphate + NADP+ -> 6-phospho-D-glucono-1,5-lactone + H+ + NADPH | cytosol | 1.1.1.363, 1.1.1.49 | k141_73_62 | -

Genes: k141_82_166, k141_62_297, k141_54_5, k141_73_62, k141_62_344, k141_73_61, k141_45_25, k141_62_283, k141_20_119, k141_35_16, k141_73_63, k141_62_412, k141_52_118, k141_62_219, k141_73_26, k141_22_52, k141_52_117, k141_62_203, k141_62_202

Subsystem: Pentose phosphate pathway